Phosphatidylcholine Biosynthesis PC(12:0/20:1(11Z)) (SMP0002610, PW002880)

Organism: Saccharomyces cerevisiae
Category: Metabolite Pathway / Metabolic

Description
Phosphatidyl ethanolamine reacts with S-adenosylmethionine through a phosphatdylethanolamine N-methyltransferase resulting in the release of hydrogen ion and S-adenosylhomocysteine an a PE-NMe. The PE-NMe reacts with S'-adenosylmethionine through a phosphotidyl-N-methylethanolamine N-methyltransferase resulting in the release of hydrogen ion, s-adenosylhomocysteine and PE-NMe2. The PE-NMe2 reacts with s-adenosylmethionine through a phosphotidyl-N-methylethanolamine N-methyltransferase resuilting in the release of hydrogen ion, s-adenosylhomocysteine and PC

Steps
1. PE(12:0/20:1(11Z)) + S-Adenosylmethionine => PE-NMe(12:0/20:1(11Z)) + S-Adenosylhomocysteine + Hydrogen Ion; enzyme: Phosphatidylethanolamine N-methyltransferase (CHO2); EC 2.1.1.17
2. PE-NMe(12:0/20:1(11Z)) + S-Adenosylmethionine => S-Adenosylhomocysteine + Hydrogen Ion + PE-NMe2(12:0/20:1(11Z)); enzyme: Phosphatidyl-N-methylethanolamine N-methyltransferase (OPI3); EC 2.1.1.17,2.1.1.71
3. PE-NMe2(12:0/20:1(11Z)) + S-Adenosylmethionine => S-Adenosylhomocysteine + Hydrogen Ion + PC(12:0/20:1(11Z)); enzyme: Phosphatidyl-N-methylethanolamine N-methyltransferase (OPI3)

Proteins
Phosphatidyl-N-methylethanolamine N-methyltransferase (OPI3, P05375); Phosphatidylethanolamine N-methyltransferase (CHO2, P05374)

Metabolites
Hydrogen Ion; PC(12:0/20:1(11Z)); PE(12:0/20:1(11Z)); PE-NMe(12:0/20:1(11Z)); PE-NMe2(12:0/20:1(11Z)); S-Adenosylhomocysteine; S-Adenosylmethionine

References
PMID 20656373, PMID 11115895, PMID 16246068, PMID 8585325, PMID 2445736, PMID 9169869, PMID 8840504, PMID 8641269